One subsystem of Path2Models BMID000000141543, a genome-scale metabolic model of Pelodictyon luteolum (strain DSM 273): 1 reaction and 1 gene.
The model assigns no subsystems; reactions are grouped by the KEGG pathway of their KEGG reaction, so a group may be only a fragment of its pathway. Arrows are two-way because the pipeline did not curate directions.

- H2O + 4-nitrophenyl phosphate <=> H(+) + 4-nitrophenolate + phosphate in the intracellular. 4-Nitrophenyl phosphate phosphohydrolase (EC 3.1.3.1, 3.1.3.2, 3.1.3.41), encoded by Plut_2085.

Subsystem: Aminobenzoate degradation